One subsystem of YL58 (AGStecher/OMM12-Resource), a genome-scale metabolic model of Blautia producta: 8 reactions and 5 genes.

1. diphosphate:D-fructose-6-phosphate 1-phosphotransferase, EC 2.7.1.90
   PPi + D-fructose-6-phosphate -> Phosphate + H+ + D-fructose-1,6-bisphosphate  (cytosol)
   Genes: QQQ92404_1 or QQQ93662_1

2. D-fructose-1,6-bisphosphate D-glyceraldehyde-3-phosphate-lyase (glycerone-phosphate-forming), EC 4.1.2.13, 4.1.2.7
   D-fructose-1,6-bisphosphate <-> Glycerone-phosphate + Glyceraldehyde3-phosphate  (cytosol)
   Genes: QQQ93508_1 or QQQ93660_1

3. Sedoheptulose 1,7-bisphosphate D-glyceraldehyde-3-phosphate-lyase, EC 4.1.2.13, 4.1.2.7
   Sedoheptulose 1,7-bisphosphate <-> Glycerone-phosphate + D-Erythrose4-phosphate  (cytosol)
   Genes: QQQ93508_1 or QQQ93660_1

4. D-Fructose 1-phosphate D-glyceraldehyde-3-phosphate-lyase, EC 4.1.2.13, 4.1.2.7
   D-fructose-1-phosphate <-> Glycerone-phosphate + D-Glyceraldehyde  (cytosol)
   Genes: QQQ93508_1 or QQQ93660_1

5. beta-D-fructose-1,6-bisphosphate D-glyceraldehyde-3-phosphate-lyase (glycerone-phosphate-forming), EC 4.1.2.13, 4.1.2.7
   1,6-di-O-phosphonato-beta-D-fructofuranose <-> Glycerone-phosphate + Glyceraldehyde3-phosphate  (cytosol)
   Genes: QQQ93508_1 or QQQ93660_1

6. D-Ribulose-5-phosphate 3-epimerase, EC 5.1.3.1
   D-Ribulose5-phosphate <-> D-Xylulose5-phosphate  (cytosol)
   Genes: QQQ92302_1

7. diphosphate:beta-D-fructose-6-phosphate 1-phosphotransferase, EC 2.7.1.90
   PPi + 6-O-phosphonato-beta-D-fructofuranose -> Phosphate + H+ + 1,6-di-O-phosphonato-beta-D-fructofuranose  (cytosol)
   Genes: QQQ92404_1 or QQQ93662_1

8. Ribulose Phosphate 3 Epimerase, EC 5.1.3.1
   L-ribulose-5-phosphate <-> L-Xylulose 5-phosphate  (cytosol)
   Genes: QQQ92302_1

Genes: QQQ92404_1, QQQ93662_1, QQQ93508_1, QQQ93660_1, QQQ92302_1

Subsystem: pentose phosphate pathway (non-oxidative branch) II